EMBL GEMs Butyricimonas synergistica DSM 23225: Citric Acid Cycle
Organism: Butyricimonas synergistica DSM 23225
3 reactions and 6 genes.
The model file names no subsystems; reactions are grouped by the subsystem or pathway that their identifiers have in BiGG, VMH, KEGG or MetaCyc, so a group may be only a fragment of its pathway.

1. Fumarase, EC 4.2.1.2
   Fumarate + H2O <=> L-Malate  (cytosol)
   Genes: WP_018336833.1 or (WP_018337449.1 and WP_026207452.1)

2. Malate dehydrogenase, EC 1.1.1.37
   L-Malate + NAD+ <=> H+ + NADH + Oxaloacetate  (cytosol)
   Genes: WP_018336664.1 or WP_018338314.1

3. 2 oxoglutarate decarboxylase, EC 4.1.1.71
   2-Oxoglutarate + H+ => CO2 + Succinic semialdehyde  (cytosol)
   Genes: WP_018337806.1

Genes: WP_018336833.1, WP_018337449.1, WP_026207452.1, WP_018336664.1, WP_018338314.1, WP_018337806.1